One subsystem of Mycoplasmoidaceae_MAG_01__testmultiplegenomes_RAST_fbamodel_SEED_model (TheMEMOLab/SalmonMicrobialGenomeAtlas_SMGA), a genome-scale metabolic model of an organism or community that the file does not name: 3 reactions and 6 genes.
The model file names no subsystems; reactions are grouped by the subsystem or pathway that their identifiers have in BiGG, VMH, KEGG or MetaCyc, so a group may be only a fragment of its pathway.

1. ATP:D-tagatose-6-phosphate 1-phosphotransferase, EC 2.7.1.11, 2.7.1.144, 2.7.1.56
   ATP + D-Tagatose 6-phosphate <=> ADP + H+ + D-Tagatose 1,6-biphosphate  (cytosol_0)
   Genes: Mycoplasmoidaceae_MAG_01__testmultiplegenomes.RAST.CDS.873 or Mycoplasmoidaceae_MAG_01__testmultiplegenomes.RAST.CDS.874

2. UDPglucose 4-epimerase, EC 5.1.3.2
   UDP-glucose <=> UDP-galactose  (cytosol_0)
   Genes: Mycoplasmoidaceae_MAG_01__testmultiplegenomes.RAST.CDS.75 or Mycoplasmoidaceae_MAG_01__testmultiplegenomes.RAST.CDS.76

3. UDP-D-galactopyranose furanomutase, EC 5.4.99.9
   UDP-galactose <=> UDP-D-galacto-1,4-furanose  (cytosol_0)
   Genes: Mycoplasmoidaceae_MAG_01__testmultiplegenomes.RAST.CDS.938 or Mycoplasmoidaceae_MAG_01__testmultiplegenomes.RAST.CDS.937

Subsystem: Galactose metabolism